1095769.4 (emmamglass/ProbioticsAndWomensHealth): Nitrotoluene degradation
Organism: Noviherbaspirillum massiliense JC206
3 reactions and 3 genes.
The model file names no subsystems; reactions are grouped by the subsystem or pathway that their identifiers have in BiGG, VMH, KEGG or MetaCyc, so a group may be only a fragment of its pathway.
Gene identifiers with a prefix, such as azi:AzCIB_1295, appear to be sequence matches in KEGG and can belong to other species.

- Trinitrotoluene + 2 NADPH + 2 H+ <-> 4-Hydroxylamino-2,6-dinitrotoluene + H2O + 2 NADP in the cytosol. rxn07804 (EC 1.-.-.-), encoded by azi:AzCIB_1295 or lfp:Y981_10445 or rpj:N234_12130.
- 2 NADH + 2 H+ + Trinitrotoluene <-> H2O + 2 NAD + 4-Hydroxylamino-2,6-dinitrotoluene in the cytosol. rxn07807 (EC 1.-.-.-), encoded by azi:AzCIB_1295 or lfp:Y981_10445 or rpj:N234_12130.
- 2 NADH + 2 H+ + Trinitrotoluene <-> 2-Hydroxylamino-4,6-dinitrotoluene + H2O + 2 NAD in the cytosol. rxn07832 (EC 1.-.-.-), encoded by azi:AzCIB_1295 or lfp:Y981_10445 or rpj:N234_12130.